Male whole body metabolic reconstruction, Harvetta. (Digital-Metabolic-Twin-Centre/gpuGEM): Exchange/demand reaction (part 5 of 9)
Organism: Homo sapiens
5740 reactions and 19 genes.

894. Biomass maintenance reaction without replication precursors
   20.6508 H2O [cytosol] + 20.7045 ATP [cytosol] + 0.38587 L-Glutamic acid [cytosol] + 0.35261 L-Aspartic acid [cytosol] + 0.036117 Guanosine triphosphate [cytosol] + 0.50563 L-Alanine [cytosol] + 0.27942 L-Asparagine [cytosol] + 0.046571 L-Cysteine [cytosol] + 0.326 L-Glutamine [cytosol] + 0.53889 Glycine [cytosol] + 0.39253 L-Serine [cytosol] + 0.31269 L-Threonine [cytosol] + 0.59211 L-Lysine [cytosol] + 0.35926 L-Arginine [cytosol] + 0.15302 L-Methionine [cytosol] + 0.023315 1-Phosphatidyl-1D-Myo-Inositol [cytosol] + 0.039036 Cytidine triphosphate [cytosol] + 0.15446 Phosphatidylcholine [cytosol] + 0.055374 Phosphatidylethanolamine [cytosol] + 0.020401 Cholesterol [cytosol] + 0.002914 Phosphatidylglycerol [cytosol] + 0.011658 Cardiolipin [cytosol] + 0.053446 Uridine triphosphate [cytosol] + 0.27519 Glucose 6-phosphate [cytosol] + 0.12641 L-Histidine [cytosol] + 0.15967 L-Tyrosine [cytosol] + 0.28608 L-Isoleucine [cytosol] + 0.54554 L-Leucine [cytosol] + 0.013306 L-Tryptophan [cytosol] + 0.25947 L-Phenylalanine [cytosol] + 0.41248 L-Proline [cytosol] + 0.005829 Phosphatidylserine [cytosol] + 0.017486 Sphingomyelin [cytosol] + 0.35261 L-Valine [cytosol] → 20.6508 Hydrogen Ion [cytosol] + 20.6508 ADP [cytosol] + 20.6508 Phosphate [cytosol] + Uterus_lipid_membrane [cytosol] + Uterus_proteome [cytosol] + Uterus_transcriptome [cytosol] + Uterus_biomass_maintenance_dummy_objective

895. Uterus_LIPID_DEGRx
   Uterus_lipid_membrane → 0.023315 1-Phosphatidyl-1D-Myo-Inositol + 0.154463 Phosphatidylcholine + 0.055374 Phosphatidylethanolamine + 0.020401 Cholesterol + 0.002914 Phosphatidylglycerol + 0.011658 Cardiolipin + 0.005829 Phosphatidylserine + 0.017486 Sphingomyelin  (cytosol)

896. Uterus_PROTEOME_DEGRx
   Uterus_proteome → 0.385872 L-Glutamic acid + 0.352607 L-Aspartic acid + 0.505626 L-Alanine + 0.279425 L-Asparagine + 0.046571 L-Cysteine + 0.325996 L-Glutamine + 0.538891 Glycine + 0.392525 L-Serine + 0.31269 L-Threonine + 0.592114 L-Lysine + 0.35926 L-Arginine + 0.153018 L-Methionine + 0.126406 L-Histidine + 0.159671 L-Tyrosine + 0.286078 L-Isoleucine + 0.545544 L-Leucine + 0.013306 L-Tryptophan + 0.259466 L-Phenylalanine + 0.412484 L-Proline + 0.352607 L-Valine  (cytosol)

897. Uterus_TRANSCRIPTOME_DEGRx
   Uterus_transcriptome → 0.053446 AMP + 0.039036 Cytidine monophosphate + 0.036117 Guanosine monophosphate + 0.053446 Uridine 5'-monophosphate  (cytosol)

898. Biomass maintenance reaction without replication precursors
   20.6508 H2O [cytosol] + 20.7045 ATP [cytosol] + 0.38587 L-Glutamic acid [cytosol] + 0.35261 L-Aspartic acid [cytosol] + 0.036117 Guanosine triphosphate [cytosol] + 0.50563 L-Alanine [cytosol] + 0.27942 L-Asparagine [cytosol] + 0.046571 L-Cysteine [cytosol] + 0.326 L-Glutamine [cytosol] + 0.53889 Glycine [cytosol] + 0.39253 L-Serine [cytosol] + 0.31269 L-Threonine [cytosol] + 0.59211 L-Lysine [cytosol] + 0.35926 L-Arginine [cytosol] + 0.15302 L-Methionine [cytosol] + 0.023315 1-Phosphatidyl-1D-Myo-Inositol [cytosol] + 0.039036 Cytidine triphosphate [cytosol] + 0.15446 Phosphatidylcholine [cytosol] + 0.055374 Phosphatidylethanolamine [cytosol] + 0.020401 Cholesterol [cytosol] + 0.002914 Phosphatidylglycerol [cytosol] + 0.011658 Cardiolipin [cytosol] + 0.053446 Uridine triphosphate [cytosol] + 0.27519 Glucose 6-phosphate [cytosol] + 0.12641 L-Histidine [cytosol] + 0.15967 L-Tyrosine [cytosol] + 0.28608 L-Isoleucine [cytosol] + 0.54554 L-Leucine [cytosol] + 0.013306 L-Tryptophan [cytosol] + 0.25947 L-Phenylalanine [cytosol] + 0.41248 L-Proline [cytosol] + 0.005829 Phosphatidylserine [cytosol] + 0.017486 Sphingomyelin [cytosol] + 0.35261 L-Valine [cytosol] → 20.6508 Hydrogen Ion [cytosol] + 20.6508 ADP [cytosol] + 20.6508 Phosphate [cytosol] + Breast_lipid_membrane [cytosol] + Breast_proteome [cytosol] + Breast_transcriptome [cytosol] + Breast_biomass_maintenance_dummy_objective

899. Breast_LIPID_DEGRx
   Breast_lipid_membrane → 0.023315 1-Phosphatidyl-1D-Myo-Inositol + 0.154463 Phosphatidylcholine + 0.055374 Phosphatidylethanolamine + 0.020401 Cholesterol + 0.002914 Phosphatidylglycerol + 0.011658 Cardiolipin + 0.005829 Phosphatidylserine + 0.017486 Sphingomyelin  (cytosol)

900. Breast_PROTEOME_DEGRx
   Breast_proteome → 0.385872 L-Glutamic acid + 0.352607 L-Aspartic acid + 0.505626 L-Alanine + 0.279425 L-Asparagine + 0.046571 L-Cysteine + 0.325996 L-Glutamine + 0.538891 Glycine + 0.392525 L-Serine + 0.31269 L-Threonine + 0.592114 L-Lysine + 0.35926 L-Arginine + 0.153018 L-Methionine + 0.126406 L-Histidine + 0.159671 L-Tyrosine + 0.286078 L-Isoleucine + 0.545544 L-Leucine + 0.013306 L-Tryptophan + 0.259466 L-Phenylalanine + 0.412484 L-Proline + 0.352607 L-Valine  (cytosol)

901. Breast_TRANSCRIPTOME_DEGRx
   Breast_transcriptome → 0.053446 AMP + 0.039036 Cytidine monophosphate + 0.036117 Guanosine monophosphate + 0.053446 Uridine 5'-monophosphate  (cytosol)

902. Biomass maintenance reaction without replication precursors
   20.6508 H2O [cytosol] + 20.7045 ATP [cytosol] + 0.38587 L-Glutamic acid [cytosol] + 0.35261 L-Aspartic acid [cytosol] + 0.036117 Guanosine triphosphate [cytosol] + 0.50563 L-Alanine [cytosol] + 0.27942 L-Asparagine [cytosol] + 0.046571 L-Cysteine [cytosol] + 0.326 L-Glutamine [cytosol] + 0.53889 Glycine [cytosol] + 0.39253 L-Serine [cytosol] + 0.31269 L-Threonine [cytosol] + 0.59211 L-Lysine [cytosol] + 0.35926 L-Arginine [cytosol] + 0.15302 L-Methionine [cytosol] + 0.023315 1-Phosphatidyl-1D-Myo-Inositol [cytosol] + 0.039036 Cytidine triphosphate [cytosol] + 0.15446 Phosphatidylcholine [cytosol] + 0.055374 Phosphatidylethanolamine [cytosol] + 0.020401 Cholesterol [cytosol] + 0.002914 Phosphatidylglycerol [cytosol] + 0.011658 Cardiolipin [cytosol] + 0.053446 Uridine triphosphate [cytosol] + 0.27519 Glucose 6-phosphate [cytosol] + 0.12641 L-Histidine [cytosol] + 0.15967 L-Tyrosine [cytosol] + 0.28608 L-Isoleucine [cytosol] + 0.54554 L-Leucine [cytosol] + 0.013306 L-Tryptophan [cytosol] + 0.25947 L-Phenylalanine [cytosol] + 0.41248 L-Proline [cytosol] + 0.005829 Phosphatidylserine [cytosol] + 0.017486 Sphingomyelin [cytosol] + 0.35261 L-Valine [cytosol] → 20.6508 Hydrogen Ion [cytosol] + 20.6508 ADP [cytosol] + 20.6508 Phosphate [cytosol] + Cervix_lipid_membrane [cytosol] + Cervix_proteome [cytosol] + Cervix_transcriptome [cytosol] + Cervix_biomass_maintenance_dummy_objective

903. Cervix_LIPID_DEGRx
   Cervix_lipid_membrane → 0.023315 1-Phosphatidyl-1D-Myo-Inositol + 0.154463 Phosphatidylcholine + 0.055374 Phosphatidylethanolamine + 0.020401 Cholesterol + 0.002914 Phosphatidylglycerol + 0.011658 Cardiolipin + 0.005829 Phosphatidylserine + 0.017486 Sphingomyelin  (cytosol)

904. Cervix_PROTEOME_DEGRx
   Cervix_proteome → 0.385872 L-Glutamic acid + 0.352607 L-Aspartic acid + 0.505626 L-Alanine + 0.279425 L-Asparagine + 0.046571 L-Cysteine + 0.325996 L-Glutamine + 0.538891 Glycine + 0.392525 L-Serine + 0.31269 L-Threonine + 0.592114 L-Lysine + 0.35926 L-Arginine + 0.153018 L-Methionine + 0.126406 L-Histidine + 0.159671 L-Tyrosine + 0.286078 L-Isoleucine + 0.545544 L-Leucine + 0.013306 L-Tryptophan + 0.259466 L-Phenylalanine + 0.412484 L-Proline + 0.352607 L-Valine  (cytosol)

905. Cervix_TRANSCRIPTOME_DEGRx
   Cervix_transcriptome → 0.053446 AMP + 0.039036 Cytidine monophosphate + 0.036117 Guanosine monophosphate + 0.053446 Uridine 5'-monophosphate  (cytosol)

906. Biomass maintenance reaction without replication precursors
   20.6508 H2O [cytosol] + 20.7045 ATP [cytosol] + 0.38587 L-Glutamic acid [cytosol] + 0.35261 L-Aspartic acid [cytosol] + 0.036117 Guanosine triphosphate [cytosol] + 0.50563 L-Alanine [cytosol] + 0.27942 L-Asparagine [cytosol] + 0.046571 L-Cysteine [cytosol] + 0.326 L-Glutamine [cytosol] + 0.53889 Glycine [cytosol] + 0.39253 L-Serine [cytosol] + 0.31269 L-Threonine [cytosol] + 0.59211 L-Lysine [cytosol] + 0.35926 L-Arginine [cytosol] + 0.15302 L-Methionine [cytosol] + 0.023315 1-Phosphatidyl-1D-Myo-Inositol [cytosol] + 0.039036 Cytidine triphosphate [cytosol] + 0.15446 Phosphatidylcholine [cytosol] + 0.055374 Phosphatidylethanolamine [cytosol] + 0.020401 Cholesterol [cytosol] + 0.002914 Phosphatidylglycerol [cytosol] + 0.011658 Cardiolipin [cytosol] + 0.053446 Uridine triphosphate [cytosol] + 0.27519 Glucose 6-phosphate [cytosol] + 0.12641 L-Histidine [cytosol] + 0.15967 L-Tyrosine [cytosol] + 0.28608 L-Isoleucine [cytosol] + 0.54554 L-Leucine [cytosol] + 0.013306 L-Tryptophan [cytosol] + 0.25947 L-Phenylalanine [cytosol] + 0.41248 L-Proline [cytosol] + 0.005829 Phosphatidylserine [cytosol] + 0.017486 Sphingomyelin [cytosol] + 0.35261 L-Valine [cytosol] → 20.6508 Hydrogen Ion [cytosol] + 20.6508 ADP [cytosol] + 20.6508 Phosphate [cytosol] + Bcells_lipid_membrane [cytosol] + Bcells_proteome [cytosol] + Bcells_transcriptome [cytosol] + Bcells_biomass_maintenance_dummy_objective

907. Bcells_LIPID_DEGRx
   Bcells_lipid_membrane → 0.023315 1-Phosphatidyl-1D-Myo-Inositol + 0.154463 Phosphatidylcholine + 0.055374 Phosphatidylethanolamine + 0.020401 Cholesterol + 0.002914 Phosphatidylglycerol + 0.011658 Cardiolipin + 0.005829 Phosphatidylserine + 0.017486 Sphingomyelin  (cytosol)

908. Bcells_PROTEOME_DEGRx
   Bcells_proteome → 0.385872 L-Glutamic acid + 0.352607 L-Aspartic acid + 0.505626 L-Alanine + 0.279425 L-Asparagine + 0.046571 L-Cysteine + 0.325996 L-Glutamine + 0.538891 Glycine + 0.392525 L-Serine + 0.31269 L-Threonine + 0.592114 L-Lysine + 0.35926 L-Arginine + 0.153018 L-Methionine + 0.126406 L-Histidine + 0.159671 L-Tyrosine + 0.286078 L-Isoleucine + 0.545544 L-Leucine + 0.013306 L-Tryptophan + 0.259466 L-Phenylalanine + 0.412484 L-Proline + 0.352607 L-Valine  (cytosol)

909. Bcells_TRANSCRIPTOME_DEGRx
   Bcells_transcriptome → 0.053446 AMP + 0.039036 Cytidine monophosphate + 0.036117 Guanosine monophosphate + 0.053446 Uridine 5'-monophosphate  (cytosol)

910. Biomass maintenance reaction without replication precursors
   20.6508 H2O [cytosol] + 20.7045 ATP [cytosol] + 0.38587 L-Glutamic acid [cytosol] + 0.35261 L-Aspartic acid [cytosol] + 0.036117 Guanosine triphosphate [cytosol] + 0.50563 L-Alanine [cytosol] + 0.27942 L-Asparagine [cytosol] + 0.046571 L-Cysteine [cytosol] + 0.326 L-Glutamine [cytosol] + 0.53889 Glycine [cytosol] + 0.39253 L-Serine [cytosol] + 0.31269 L-Threonine [cytosol] + 0.59211 L-Lysine [cytosol] + 0.35926 L-Arginine [cytosol] + 0.15302 L-Methionine [cytosol] + 0.023315 1-Phosphatidyl-1D-Myo-Inositol [cytosol] + 0.039036 Cytidine triphosphate [cytosol] + 0.15446 Phosphatidylcholine [cytosol] + 0.055374 Phosphatidylethanolamine [cytosol] + 0.020401 Cholesterol [cytosol] + 0.002914 Phosphatidylglycerol [cytosol] + 0.011658 Cardiolipin [cytosol] + 0.053446 Uridine triphosphate [cytosol] + 0.27519 Glucose 6-phosphate [cytosol] + 0.12641 L-Histidine [cytosol] + 0.15967 L-Tyrosine [cytosol] + 0.28608 L-Isoleucine [cytosol] + 0.54554 L-Leucine [cytosol] + 0.013306 L-Tryptophan [cytosol] + 0.25947 L-Phenylalanine [cytosol] + 0.41248 L-Proline [cytosol] + 0.005829 Phosphatidylserine [cytosol] + 0.017486 Sphingomyelin [cytosol] + 0.35261 L-Valine [cytosol] → 20.6508 Hydrogen Ion [cytosol] + 20.6508 ADP [cytosol] + 20.6508 Phosphate [cytosol] + CD4Tcells_lipid_membrane [cytosol] + CD4Tcells_proteome [cytosol] + CD4Tcells_transcriptome [cytosol] + CD4Tcells_biomass_maintenance_dummy_objective

911. CD4Tcells_LIPID_DEGRx
   CD4Tcells_lipid_membrane → 0.023315 1-Phosphatidyl-1D-Myo-Inositol + 0.154463 Phosphatidylcholine + 0.055374 Phosphatidylethanolamine + 0.020401 Cholesterol + 0.002914 Phosphatidylglycerol + 0.011658 Cardiolipin + 0.005829 Phosphatidylserine + 0.017486 Sphingomyelin  (cytosol)

912. CD4Tcells_PROTEOME_DEGRx
   CD4Tcells_proteome → 0.385872 L-Glutamic acid + 0.352607 L-Aspartic acid + 0.505626 L-Alanine + 0.279425 L-Asparagine + 0.046571 L-Cysteine + 0.325996 L-Glutamine + 0.538891 Glycine + 0.392525 L-Serine + 0.31269 L-Threonine + 0.592114 L-Lysine + 0.35926 L-Arginine + 0.153018 L-Methionine + 0.126406 L-Histidine + 0.159671 L-Tyrosine + 0.286078 L-Isoleucine + 0.545544 L-Leucine + 0.013306 L-Tryptophan + 0.259466 L-Phenylalanine + 0.412484 L-Proline + 0.352607 L-Valine  (cytosol)

913. CD4Tcells_TRANSCRIPTOME_DEGRx
   CD4Tcells_transcriptome → 0.053446 AMP + 0.039036 Cytidine monophosphate + 0.036117 Guanosine monophosphate + 0.053446 Uridine 5'-monophosphate  (cytosol)

914. Biomass maintenance reaction without replication precursors
   20.6508 H2O [cytosol] + 20.7045 ATP [cytosol] + 0.38587 L-Glutamic acid [cytosol] + 0.35261 L-Aspartic acid [cytosol] + 0.036117 Guanosine triphosphate [cytosol] + 0.50563 L-Alanine [cytosol] + 0.27942 L-Asparagine [cytosol] + 0.046571 L-Cysteine [cytosol] + 0.326 L-Glutamine [cytosol] + 0.53889 Glycine [cytosol] + 0.39253 L-Serine [cytosol] + 0.31269 L-Threonine [cytosol] + 0.59211 L-Lysine [cytosol] + 0.35926 L-Arginine [cytosol] + 0.15302 L-Methionine [cytosol] + 0.023315 1-Phosphatidyl-1D-Myo-Inositol [cytosol] + 0.039036 Cytidine triphosphate [cytosol] + 0.15446 Phosphatidylcholine [cytosol] + 0.055374 Phosphatidylethanolamine [cytosol] + 0.020401 Cholesterol [cytosol] + 0.002914 Phosphatidylglycerol [cytosol] + 0.011658 Cardiolipin [cytosol] + 0.053446 Uridine triphosphate [cytosol] + 0.27519 Glucose 6-phosphate [cytosol] + 0.12641 L-Histidine [cytosol] + 0.15967 L-Tyrosine [cytosol] + 0.28608 L-Isoleucine [cytosol] + 0.54554 L-Leucine [cytosol] + 0.013306 L-Tryptophan [cytosol] + 0.25947 L-Phenylalanine [cytosol] + 0.41248 L-Proline [cytosol] + 0.005829 Phosphatidylserine [cytosol] + 0.017486 Sphingomyelin [cytosol] + 0.35261 L-Valine [cytosol] → 20.6508 Hydrogen Ion [cytosol] + 20.6508 ADP [cytosol] + 20.6508 Phosphate [cytosol] + Nkcells_lipid_membrane [cytosol] + Nkcells_proteome [cytosol] + Nkcells_transcriptome [cytosol] + Nkcells_biomass_maintenance_dummy_objective

915. Nkcells_LIPID_DEGRx
   Nkcells_lipid_membrane → 0.023315 1-Phosphatidyl-1D-Myo-Inositol + 0.154463 Phosphatidylcholine + 0.055374 Phosphatidylethanolamine + 0.020401 Cholesterol + 0.002914 Phosphatidylglycerol + 0.011658 Cardiolipin + 0.005829 Phosphatidylserine + 0.017486 Sphingomyelin  (cytosol)

916. Nkcells_PROTEOME_DEGRx
   Nkcells_proteome → 0.385872 L-Glutamic acid + 0.352607 L-Aspartic acid + 0.505626 L-Alanine + 0.279425 L-Asparagine + 0.046571 L-Cysteine + 0.325996 L-Glutamine + 0.538891 Glycine + 0.392525 L-Serine + 0.31269 L-Threonine + 0.592114 L-Lysine + 0.35926 L-Arginine + 0.153018 L-Methionine + 0.126406 L-Histidine + 0.159671 L-Tyrosine + 0.286078 L-Isoleucine + 0.545544 L-Leucine + 0.013306 L-Tryptophan + 0.259466 L-Phenylalanine + 0.412484 L-Proline + 0.352607 L-Valine  (cytosol)

917. Nkcells_TRANSCRIPTOME_DEGRx
   Nkcells_transcriptome → 0.053446 AMP + 0.039036 Cytidine monophosphate + 0.036117 Guanosine monophosphate + 0.053446 Uridine 5'-monophosphate  (cytosol)

918. Biomass maintenance reaction without replication precursors
   20.6508 H2O [cytosol] + 20.7045 ATP [cytosol] + 0.38587 L-Glutamic acid [cytosol] + 0.35261 L-Aspartic acid [cytosol] + 0.036117 Guanosine triphosphate [cytosol] + 0.50563 L-Alanine [cytosol] + 0.27942 L-Asparagine [cytosol] + 0.046571 L-Cysteine [cytosol] + 0.326 L-Glutamine [cytosol] + 0.53889 Glycine [cytosol] + 0.39253 L-Serine [cytosol] + 0.31269 L-Threonine [cytosol] + 0.59211 L-Lysine [cytosol] + 0.35926 L-Arginine [cytosol] + 0.15302 L-Methionine [cytosol] + 0.023315 1-Phosphatidyl-1D-Myo-Inositol [cytosol] + 0.039036 Cytidine triphosphate [cytosol] + 0.15446 Phosphatidylcholine [cytosol] + 0.055374 Phosphatidylethanolamine [cytosol] + 0.020401 Cholesterol [cytosol] + 0.002914 Phosphatidylglycerol [cytosol] + 0.011658 Cardiolipin [cytosol] + 0.053446 Uridine triphosphate [cytosol] + 0.27519 Glucose 6-phosphate [cytosol] + 0.12641 L-Histidine [cytosol] + 0.15967 L-Tyrosine [cytosol] + 0.28608 L-Isoleucine [cytosol] + 0.54554 L-Leucine [cytosol] + 0.013306 L-Tryptophan [cytosol] + 0.25947 L-Phenylalanine [cytosol] + 0.41248 L-Proline [cytosol] + 0.005829 Phosphatidylserine [cytosol] + 0.017486 Sphingomyelin [cytosol] + 0.35261 L-Valine [cytosol] → 20.6508 Hydrogen Ion [cytosol] + 20.6508 ADP [cytosol] + 20.6508 Phosphate [cytosol] + Monocyte_lipid_membrane [cytosol] + Monocyte_proteome [cytosol] + Monocyte_transcriptome [cytosol] + Monocyte_biomass_maintenance_dummy_objective

919. Monocyte_LIPID_DEGRx
   Monocyte_lipid_membrane → 0.023315 1-Phosphatidyl-1D-Myo-Inositol + 0.154463 Phosphatidylcholine + 0.055374 Phosphatidylethanolamine + 0.020401 Cholesterol + 0.002914 Phosphatidylglycerol + 0.011658 Cardiolipin + 0.005829 Phosphatidylserine + 0.017486 Sphingomyelin  (cytosol)

920. Monocyte_PROTEOME_DEGRx
   Monocyte_proteome → 0.385872 L-Glutamic acid + 0.352607 L-Aspartic acid + 0.505626 L-Alanine + 0.279425 L-Asparagine + 0.046571 L-Cysteine + 0.325996 L-Glutamine + 0.538891 Glycine + 0.392525 L-Serine + 0.31269 L-Threonine + 0.592114 L-Lysine + 0.35926 L-Arginine + 0.153018 L-Methionine + 0.126406 L-Histidine + 0.159671 L-Tyrosine + 0.286078 L-Isoleucine + 0.545544 L-Leucine + 0.013306 L-Tryptophan + 0.259466 L-Phenylalanine + 0.412484 L-Proline + 0.352607 L-Valine  (cytosol)

921. Monocyte_TRANSCRIPTOME_DEGRx
   Monocyte_transcriptome → 0.053446 AMP + 0.039036 Cytidine monophosphate + 0.036117 Guanosine monophosphate + 0.053446 Uridine 5'-monophosphate  (cytosol)

922. Muscle_LIPID_DEGRx
   Muscle_lipid_membrane → 0.023315 1-Phosphatidyl-1D-Myo-Inositol + 0.154463 Phosphatidylcholine + 0.055374 Phosphatidylethanolamine + 0.020401 Cholesterol + 0.002914 Phosphatidylglycerol + 0.011658 Cardiolipin + 0.005829 Phosphatidylserine + 0.017486 Sphingomyelin  (cytosol)

923. Biomass maintenance reaction without replication precursors
   26.7763 H2O [cytosol] + 34.8281 ATP [cytosol] + 0.5379 L-Glutamic acid [cytosol] + 0.4326 L-Aspartic acid [cytosol] + 0.01596 Guanosine triphosphate [cytosol] + 0.683 L-Alanine [cytosol] + 0.4326 L-Asparagine [cytosol] + 0.1606 L-Cysteine [cytosol] + 0.5379 L-Glutamine [cytosol] + 0.7627 Glycine [cytosol] + 0.3984 L-Serine [cytosol] + 0.4269 L-Threonine [cytosol] + 0.6375 L-Lysine [cytosol] + 0.3415 L-Arginine [cytosol] + 0.1423 L-Methionine [cytosol] + 1e-06 1-Phosphatidyl-1D-Myo-Inositol [cytosol] + 0.0157 Cytidine triphosphate [cytosol] + 7e-06 Phosphatidylcholine [cytosol] + 4e-06 Phosphatidylethanolamine [cytosol] + 0.003572 Cholesterol [cytosol] + 1e-06 Cardiolipin [cytosol] + 0.009982 Uridine triphosphate [cytosol] + 6.9e-05 Triglyceride [cytosol] + 0.14703 "Glycogen, Structure 2 (Glycogenin-1,6-{7[1,4-Glc], 4[1,4-Glc]})" [cytosol] + 0.1935 L-Histidine [cytosol] + 0.1651 L-Tyrosine [cytosol] + 0.3358 L-Isoleucine [cytosol] + 0.6603 L-Leucine [cytosol] + 0.043 L-Tryptophan [cytosol] + 0.2561 L-Phenylalanine [cytosol] + 0.4155 L-Proline [cytosol] + 1e-06 Phosphatidylserine [cytosol] + 1e-06 Sphingomyelin [cytosol] + 0.4781 L-Valine [cytosol] → 34.8178 Hydrogen Ion [cytosol] + 34.8178 ADP [cytosol] + 34.8178 Phosphate [cytosol] + 0.0705 Pyrophosphate [cytosol] + Muscle_lipid_membrane [cytosol] + Muscle_proteome [cytosol] + Muscle_transcriptome [cytosol] + Muscle_biomass_maintenance_dummy_objective

924. Muscle_MEMBRANE_DEGRx
   Muscle_lipid_membrane → 1e-06 1-Phosphatidyl-1D-Myo-Inositol + 7e-06 Phosphatidylcholine + 4e-06 Phosphatidylethanolamine + 0.003572 Cholesterol + 1e-06 Cardiolipin + 6.9e-05 Triglyceride + 0.14703 "Glycogen, Structure 2 (Glycogenin-1,6-{7[1,4-Glc], 4[1,4-Glc]})" + 1e-06 Phosphatidylserine + 1e-06 Sphingomyelin  (cytosol)

925. Muscle_PROTEOME_DEGRx
   Muscle_proteome → 0.5379 L-Glutamic acid + 0.4326 L-Aspartic acid + 0.683 L-Alanine + 0.4326 L-Asparagine + 0.1606 L-Cysteine + 0.5379 L-Glutamine + 0.7627 Glycine + 0.3984 L-Serine + 0.4269 L-Threonine + 0.6375 L-Lysine + 0.3415 L-Arginine + 0.1423 L-Methionine + 0.1935 L-Histidine + 0.1651 L-Tyrosine + 0.3358 L-Isoleucine + 0.6603 L-Leucine + 0.043 L-Tryptophan + 0.2561 L-Phenylalanine + 0.4155 L-Proline + 0.4781 L-Valine  (cytosol)

926. Muscle_TRANSCRIPTOME_DEGRx
   Muscle_transcriptome → 0.0103 AMP + 0.0157 Cytidine monophosphate + 0.01596 Guanosine monophosphate + 0.009982 Uridine 5'-monophosphate  (cytosol)

927. Adipocytes_LIPID_DEGRx
   Adipocytes_lipid_membrane → 0.023315 1-Phosphatidyl-1D-Myo-Inositol + 0.154463 Phosphatidylcholine + 0.055374 Phosphatidylethanolamine + 0.020401 Cholesterol + 0.002914 Phosphatidylglycerol + 0.011658 Cardiolipin + 0.005829 Phosphatidylserine + 0.017486 Sphingomyelin  (cytosol)

928. Biomass maintenance reaction without replication precursors
   0.8183 H2O [cytosol] + 1.0641 ATP [cytosol] + 0.01407 L-Glutamic acid [cytosol] + 0.01146 L-Aspartic acid [cytosol] + 2.6e-05 Guanosine triphosphate [cytosol] + 0.0064 Adrenic acid [cytosol] + 0.02142 L-Alanine [cytosol] + 0.01146 L-Asparagine [cytosol] + 0.004265 L-Cysteine [cytosol] + 0.01407 L-Glutamine [cytosol] + 0.03261 Glycine [cytosol] + 0.01353 L-Serine [cytosol] + 0.01167 L-Threonine [cytosol] + 0.0128 Arachidonic acid [cytosol] + 0.01359 L-Lysine [cytosol] + 0.0064 Arachidic acid [cytosol] + 0.01019 L-Arginine [cytosol] + 0.003172 L-Methionine [cytosol] + 2e-06 1-Phosphatidyl-1D-Myo-Inositol [cytosol] + 2.3e-05 Cytidine triphosphate [cytosol] + 0.000119 Phosphatidylcholine [cytosol] + 5.9e-05 Phosphatidylethanolamine [cytosol] + 0.2784 Cholesterol [cytosol] + 9e-06 Cardiolipin [cytosol] + 1.4e-05 Uridine triphosphate [cytosol] + 0.000815 Triglyceride [cytosol] + 0.1184 Myristic acid [cytosol] + 0.0064 9E-Tetradecenoic Acid (N-C14:1) [cytosol] + 0.7776 Palmitic acid [cytosol] + 0.112 Palmitoleic acid [cytosol] + 0.2048 Stearic acid [cytosol] + 0.5088 Linoleic acid [cytosol] + 0.016 Alpha-Linolenic acid [cytosol] + 0.004687 L-Histidine [cytosol] + 0.006359 L-Tyrosine [cytosol] + 0.01047 L-Isoleucine [cytosol] + 0.02076 L-Leucine [cytosol] + 0.001349 L-Tryptophan [cytosol] + 0.009515 L-Phenylalanine [cytosol] + 0.01628 L-Proline [cytosol] + 2e-06 Phosphatidylserine [cytosol] + 1.2e-05 Sphingomyelin [cytosol] + 0.01492 L-Valine [cytosol] + 0.0288 Eicosenoic acid [cytosol] + 0.0032 Erucic acid [cytosol] + 0.0064 Docosapentaenoic acid [cytosol] + 0.0064 Docosahexaenoic acid [cytosol] + 0.0096 Pentadecanoic acid [cytosol] + 0.024 Dodecanoic acid [cytosol] + 0.0096 Eicosadienoic acid [cytosol] + 0.0096 "8,11,14-Eicosatrienoic acid" [cytosol] + 1.3248 Elaidic acid [cytosol] → 1.0641 Hydrogen Ion [cytosol] + 1.0641 ADP [cytosol] + 1.0641 Phosphate [cytosol] + 0.000891 Pyrophosphate [cytosol] + Adipocytes_lipid_membrane [cytosol] + Adipocytes_proteome [cytosol] + Adipocytes_transcriptome [cytosol] + 0.01 Adipocytes_lipids [cytosol] + Adipocytes_biomass_maintenance_dummy_objective

929. Adipocytes_MEMBRANE_DEGRx
   Adipocytes_lipid_membrane → 2e-06 1-Phosphatidyl-1D-Myo-Inositol + 0.000119 Phosphatidylcholine + 5.9e-05 Phosphatidylethanolamine + 0.2784 Cholesterol + 9e-06 Cardiolipin + 0.000815 Triglyceride + 2e-06 Phosphatidylserine + 1.2e-05 Sphingomyelin  (cytosol)

930. Adipocytes_LIPIDS_DEGRx
   0.01 Adipocytes_lipids → 0.0064 Adrenic acid + 0.0128 Arachidonic acid + 0.0064 Arachidic acid + 0.1184 Myristic acid + 0.0064 9E-Tetradecenoic Acid (N-C14:1) + 0.7776 Palmitic acid + 0.112 Palmitoleic acid + 0.2048 Stearic acid + 0.5088 Linoleic acid + 0.016 Alpha-Linolenic acid + 0.0288 Eicosenoic acid + 0.0032 Erucic acid + 0.0064 Docosapentaenoic acid + 0.0064 Docosahexaenoic acid + 0.0096 Pentadecanoic acid + 0.024 Dodecanoic acid + 0.0096 Eicosadienoic acid + 0.0096 "8,11,14-Eicosatrienoic acid" + 1.3248 Elaidic acid  (cytosol)

931. Adipocytes_PROTEOME_DEGRx
   Adipocytes_proteome → 0.01407 L-Glutamic acid + 0.01146 L-Aspartic acid + 0.02142 L-Alanine + 0.01146 L-Asparagine + 0.004265 L-Cysteine + 0.01407 L-Glutamine + 0.03261 Glycine + 0.01353 L-Serine + 0.01167 L-Threonine + 0.01359 L-Lysine + 0.01019 L-Arginine + 0.003172 L-Methionine + 0.004687 L-Histidine + 0.006359 L-Tyrosine + 0.01047 L-Isoleucine + 0.02076 L-Leucine + 0.001349 L-Tryptophan + 0.009515 L-Phenylalanine + 0.01628 L-Proline + 0.01492 L-Valine  (cytosol)

932. Adipocytes_TRANSCRIPTOME_DEGRx
   Adipocytes_transcriptome → 1.4e-05 AMP + 2.3e-05 Cytidine monophosphate + 2.6e-05 Guanosine monophosphate + 1.4e-05 Uridine 5'-monophosphate  (cytosol)

933. Liver_LIPID_DEGRx
   Liver_lipid_membrane → 0.023315 1-Phosphatidyl-1D-Myo-Inositol + 0.154463 Phosphatidylcholine + 0.055374 Phosphatidylethanolamine + 0.020401 Cholesterol + 0.002914 Phosphatidylglycerol + 0.011658 Cardiolipin + 0.005829 Phosphatidylserine + 0.017486 Sphingomyelin  (cytosol)

934. Generic Human Biomass Reaction
   20.3289 H2O [cytosol] + 26.4397 ATP [cytosol] + 0.3832 L-Glutamic acid [cytosol] + 0.3023 L-Aspartic acid [cytosol] + 0.03903 Guanosine triphosphate [cytosol] + 0.00017 Adrenic acid [cytosol] + 2.1e-05 Phosphatidate [cytosol] + 0.5441 L-Alanine [cytosol] + 0.2838 L-Asparagine [cytosol] + 0.1332 L-Cysteine [cytosol] + 0.3586 L-Glutamine [cytosol] + 0.6217 Glycine [cytosol] + 0.3292 L-Serine [cytosol] + 0.3292 L-Threonine [cytosol] + 0.002295 Arachidonic acid [cytosol] + 0.4557 L-Lysine [cytosol] + 8.5e-05 Arachidic acid [cytosol] + 0.2995 L-Arginine [cytosol] + 0.1031 L-Methionine [cytosol] + 6e-06 1-Phosphatidyl-1D-Myo-Inositol [cytosol] + 0.03444 Cytidine triphosphate [cytosol] + 3e-05 Phosphatidylcholine [cytosol] + 2.8e-05 Phosphatidylethanolamine [cytosol] + 0.03078 Cholesterol [cytosol] + 1e-06 Cardiolipin [cytosol] + 0.000425 Docosahexaenoic acid [cytosol] + 0.005659 dGTP [nucleus] + 0.005659 dCTP [nucleus] + 0.008488 Deoxyadenosine triphosphate [nucleus] + 0.02067 Uridine triphosphate [cytosol] + 2.1e-05 Triglyceride [cytosol] + 0.000425 "8,11,14-Eicosatrienoic acid" [cytosol] + 0.008488 Thymidine 5'-triphosphate [nucleus] + 0.024225 Elaidic acid [cytosol] + 0.001105 Dodecanoic acid [cytosol] + 0.00289 Myristic acid [cytosol] + 8.5e-05 9E-Tetradecenoic Acid (N-C14:1) [cytosol] + 0.030175 Palmitic acid [cytosol] + 0.0051 Palmitoleic acid [cytosol] + 0.006205 Stearic acid [cytosol] + 0.01054 Linoleic acid [cytosol] + 0.000255 Alpha-Linolenic acid [cytosol] + 8.5e-05 Eicosapentaenoic acid [cytosol] + 0.9399 "Glycogen, Structure 2 (Glycogenin-1,6-{7[1,4-Glc], 4[1,4-Glc]})" [cytosol] + 0.1327 L-Histidine [cytosol] + 0.1352 L-Tyrosine [cytosol] + 0.2778 L-Isoleucine [cytosol] + 0.5186 L-Leucine [cytosol] + 0.03431 L-Tryptophan [cytosol] + 0.1863 L-Phenylalanine [cytosol] + 0.2967 L-Proline [cytosol] + 9e-06 Phosphatidylserine [cytosol] + 6e-06 Sphingomyelin [cytosol] + 0.3649 L-Valine [cytosol] + 1.6e-05 Cholesterol Ester [cytosol] + 0.000255 Eicosenoic acid [cytosol] + 0.00034 Docosapentaenoic acid [cytosol] + 0.000255 Pentadecanoic acid [cytosol] + 8.5e-05 Heptadecanoic acid [cytosol] → 26.4191 Hydrogen Ion [cytosol] + 26.4191 ADP [cytosol] + 26.4191 Phosphate [cytosol] + 0.1431 Pyrophosphate [cytosol]

935. Biomass maintenance reaction without replication precursors
   20.3289 H2O [cytosol] + 26.4397 ATP [cytosol] + 0.3832 L-Glutamic acid [cytosol] + 0.3023 L-Aspartic acid [cytosol] + 0.03903 Guanosine triphosphate [cytosol] + 0.017 Adrenic acid [cytosol] + 2.1e-05 Phosphatidate [cytosol] + 0.5441 L-Alanine [cytosol] + 0.2838 L-Asparagine [cytosol] + 0.1332 L-Cysteine [cytosol] + 0.3586 L-Glutamine [cytosol] + 0.6217 Glycine [cytosol] + 0.3292 L-Serine [cytosol] + 0.3292 L-Threonine [cytosol] + 0.2295 Arachidonic acid [cytosol] + 0.4557 L-Lysine [cytosol] + 0.0085 Arachidic acid [cytosol] + 0.2995 L-Arginine [cytosol] + 0.1031 L-Methionine [cytosol] + 6e-06 1-Phosphatidyl-1D-Myo-Inositol [cytosol] + 0.03444 Cytidine triphosphate [cytosol] + 3e-05 Phosphatidylcholine [cytosol] + 2.8e-05 Phosphatidylethanolamine [cytosol] + 0.03078 Cholesterol [cytosol] + 1e-06 Cardiolipin [cytosol] + 0.0425 Docosahexaenoic acid [cytosol] + 0.02067 Uridine triphosphate [cytosol] + 2.1e-05 Triglyceride [cytosol] + 0.0425 "8,11,14-Eicosatrienoic acid" [cytosol] + 2.4225 Elaidic acid [cytosol] + 0.1105 Dodecanoic acid [cytosol] + 0.289 Myristic acid [cytosol] + 0.0085 9E-Tetradecenoic Acid (N-C14:1) [cytosol] + 3.0175 Palmitic acid [cytosol] + 0.51 Palmitoleic acid [cytosol] + 0.6205 Stearic acid [cytosol] + 1.054 Linoleic acid [cytosol] + 0.0255 Alpha-Linolenic acid [cytosol] + 0.0085 Eicosapentaenoic acid [cytosol] + 0.9399 "Glycogen, Structure 2 (Glycogenin-1,6-{7[1,4-Glc], 4[1,4-Glc]})" [cytosol] + 0.1327 L-Histidine [cytosol] + 0.1352 L-Tyrosine [cytosol] + 0.2778 L-Isoleucine [cytosol] + 0.5186 L-Leucine [cytosol] + 0.03431 L-Tryptophan [cytosol] + 0.1863 L-Phenylalanine [cytosol] + 0.2967 L-Proline [cytosol] + 9e-06 Phosphatidylserine [cytosol] + 6e-06 Sphingomyelin [cytosol] + 0.3649 L-Valine [cytosol] + 1.6e-05 Cholesterol Ester [cytosol] + 0.0255 Eicosenoic acid [cytosol] + 0.034 Docosapentaenoic acid [cytosol] + 0.0255 Pentadecanoic acid [cytosol] + 0.0085 Heptadecanoic acid [cytosol] → 26.4191 Hydrogen Ion [cytosol] + 26.4191 ADP [cytosol] + 26.4191 Phosphate [cytosol] + 0.1431 Pyrophosphate [cytosol] + Liver_lipid_membrane [cytosol] + Liver_proteome [cytosol] + Liver_transcriptome [cytosol] + 0.01 Liver_lipids [cytosol] + Liver_biomass_maintenance_dummy_objective

936. Liver_MEMBRANE_DEGRx
   Liver_lipid_membrane → 2.1e-05 Phosphatidate + 6e-06 1-Phosphatidyl-1D-Myo-Inositol + 3e-05 Phosphatidylcholine + 2.8e-05 Phosphatidylethanolamine + 0.03078 Cholesterol + 1e-06 Cardiolipin + 2.1e-05 Triglyceride + 0.9399 "Glycogen, Structure 2 (Glycogenin-1,6-{7[1,4-Glc], 4[1,4-Glc]})" + 9e-06 Phosphatidylserine + 6e-06 Sphingomyelin + 1.6e-05 Cholesterol Ester  (cytosol)

937. Liver_LIPIDS_DEGRx
   0.01 Liver_lipids → 0.017 Adrenic acid + 0.2295 Arachidonic acid + 0.0085 Arachidic acid + 0.0425 Docosahexaenoic acid + 0.0425 "8,11,14-Eicosatrienoic acid" + 2.4225 Elaidic acid + 0.1105 Dodecanoic acid + 0.289 Myristic acid + 0.0085 9E-Tetradecenoic Acid (N-C14:1) + 3.0175 Palmitic acid + 0.51 Palmitoleic acid + 0.6205 Stearic acid + 1.054 Linoleic acid + 0.0255 Alpha-Linolenic acid + 0.0085 Eicosapentaenoic acid + 0.0255 Eicosenoic acid + 0.034 Docosapentaenoic acid + 0.0255 Pentadecanoic acid + 0.0085 Heptadecanoic acid  (cytosol)

938. Liver_PROTEOME_DEGRx
   Liver_proteome → 0.3832 L-Glutamic acid + 0.3023 L-Aspartic acid + 0.5441 L-Alanine + 0.2838 L-Asparagine + 0.1332 L-Cysteine + 0.3586 L-Glutamine + 0.6217 Glycine + 0.3292 L-Serine + 0.3292 L-Threonine + 0.4557 L-Lysine + 0.2995 L-Arginine + 0.1031 L-Methionine + 0.1327 L-Histidine + 0.1352 L-Tyrosine + 0.2778 L-Isoleucine + 0.5186 L-Leucine + 0.03431 L-Tryptophan + 0.1863 L-Phenylalanine + 0.2967 L-Proline + 0.3649 L-Valine  (cytosol)

939. Liver_TRANSCRIPTOME_DEGRx
   Liver_transcriptome → 0.0206 AMP + 0.03444 Cytidine monophosphate + 0.03903 Guanosine monophosphate + 0.02067 Uridine 5'-monophosphate  (cytosol)

Boundary reactions, nucleus, leaves the system: Calcitriol; gamma-Aminobutyric acid; Deoxyadenosine triphosphate; dGTP; Thymidine 5'-triphosphate; 13-cis-Retinoic acid; Calcitriol; 13-cis-Retinoic acid; 13-Cis-Oxo-Retinoic Acid; 4-Oxo-13-Cis-Retinoate; 13-cis-Retinoic acid; 13-cis-Retinoic acid; 13-cis-Retinoic acid; Calcitriol.

Boundary reactions, endoplasmic reticulum, leaves the system: 5(S)-Hydroperoxyeicosatetraenoic acid; Phosphatidylethanolamine; Palmityl-CoA; 5(S)-Hydroperoxyeicosatetraenoic acid; Phosphatidylethanolamine; O-Phosphoethanolamine; O-Phosphoethanolamine; O-Phosphoethanolamine; O-Phosphoethanolamine; O-Phosphoethanolamine; O-Phosphoethanolamine; O-Phosphoethanolamine; O-Phosphoethanolamine; O-Phosphoethanolamine; O-Phosphoethanolamine.

Boundary reactions, cytosol, leaves the system: Taurine; 3-Deoxy-D-glycero-D-galacto-2-nonulosonic acid; L-Cystine; Niacinamide; Pantothenic acid; Oxoglutaric acid; Formic acid; "Inositol 1,4,5-trisphosphate"; "1D-Myo-inositol 1,4-bisphosphate"; N-Acetyl-L-methionine; 3-Dehydrochenodeoxychollyc acid; 7oxo-3alpha-hydroxy-5beta-cholan-24-oic acid; "3-Dehydrocholic acid; 3oxo-7alpha,12alpha-Dihydroxy-5beta-cholan-24-oic acid"; 3-dehydro-Deoxycholate; "Cholic acid-24glucuronide, CA-24G"; "Chenodeoxycholic acid-24glucuronide, CDCA-24G"; "Chenodeoxycholic acid-3glucuronide, CDCA-3G"; "Deoxycholic acid-24glucuronide, CDA-24G"; Deoxycholic acid 3-glucuronide; "Hyocholic acid-24glucuronide, HCA-24G"; "Hyocholic acid-6glucuronide, HCA-6G"; Taurohyocholate; "4-S-Glutathionyl-5,6-Dihydroxyindoline"; 5-S-Cysteinyldopamine; gamma-Aminobutyric acid; Kynurenic acid; Alpha-Tocopherol; Biotin; Fe3+; Pyridoxal; Pyridoxine; Vitamin A; Tetrahydrofolic acid; Thiamine pyrophosphate; Spermine; 2-Aminobenzoic acid; Niacinamide; Formic acid; Menaquinone-7; Menaquinone-8; gamma-Aminobutyric acid; 25-Hydroxyvitamin D2; Spermine; L-Cystine; 2-Aminobenzoic acid; Oxoglutaric acid; "4-S-Glutathionyl-5,6-Dihydroxyindoline"; Serotonin; Kynurenic acid; 7-Ketolithocholate; Chenodeoxycholic acid; Ursodeoxycholic acid; Tauroursodeoxycholate; Glycoursodeoxycholic acid; Sulfochenodeoxycholate; Tyr-194 Of Apo-Glycogenin Protein (Primer For Glycogen Synthesis); Cholic acid; Deoxycholic acid; Chenodeoxycholic acid glycine conjugate; "3a,7a-Dihydroxycoprostanic acid"; FAD; Fe3+; Glycocholic acid; Pyridoxal; Taurocholic acid; Taurochenodesoxycholic acid; Taurodeoxycholic acid; "3a,7a,12a-Trihydroxy-5b-cholestanoic acid"; Thiamine pyrophosphate; "3 alpha,7 alpha,26-Trihydroxy-5beta-cholestane"; 7a-Hydroxy-cholestene-3-one; "7a,12a-Dihydroxy-cholestene-3-one"; "4-S-Glutathionyl-5,6-Dihydroxyindoline"; Serotonin; Kynurenic acid; Tyr-194 Of Apo-Glycogenin Protein (Primer For Glycogen Synthesis); Fe3+; Niacinamide; Formic acid; "4-S-Glutathionyl-5,6-Dihydroxyindoline"; Kynurenic acid; Ascorbic acid; FAD; "Glycogen, Structure 2 (Glycogenin-1,6-{7[1,4-Glc], 4[1,4-Glc]})"; Thiamine pyrophosphate; Spermine; Folic acid; ADP-ribose 2'-phosphate; Formic acid; "Inositol 1,3,4-trisphosphate"; Hyocholic acid; gamma-Aminobutyric acid; Serotonin; Tyr-194 Of Apo-Glycogenin Protein (Primer For Glycogen Synthesis); Ascorbic acid; Alpha-Tocopherol; FAD; Spermine; Folic acid; Pantothenic acid; Formic acid; 3-Dehydrochenodeoxychollyc acid; 7oxo-3alpha-hydroxy-5beta-cholan-24-oic acid; "3-Dehydrocholic acid; 3oxo-7alpha,12alpha-Dihydroxy-5beta-cholan-24-oic acid"; 3-dehydro-Deoxycholate; Cholic acid 3-sulfate; "Chenodeoxycholic acid-24glucuronide, CDCA-24G"; Deoxycholic acid 3-sulfate; Glycocholic acid 3-sulfate; Glycochenodeoxycholic acid 3-sulfate; Glycodeoxycholic acid 3-sulfate; Glycoursodeoxycholic acid 3-sulfate; Taurocholic acid 3-sulfate; Taurochenodeoxycholic acid 3-sulfate; Taurodeoxycholic acid 3-sulfate; Taurohyocholate; Tauroursodeoxycholic acid 3-sulfate; Ursodeoxycholic acid 3-sulfate; 5-S-Cysteinyldopa; "4-S-Glutathionyl-5,6-Dihydroxyindoline"; gamma-Aminobutyric acid; Tyr-194 Of Apo-Glycogenin Protein (Primer For Glycogen Synthesis); Docosahexaenoic acid; FAD; Fe3+; Pyridoxal; Thiamine pyrophosphate; Oxoglutaric acid; Formic acid; "4-S-Glutathionyl-5,6-Dihydroxyindoline"; Kynurenic acid; Tyr-194 Of Apo-Glycogenin Protein (Primer For Glycogen Synthesis); FAD; Fe3+; Pyridoxal; Vitamin A; Thiamine pyrophosphate; Niacinamide; Potassium; Formic acid; "Hyocholic acid-24glucuronide, HCA-24G"; "4-S-Glutathionyl-5,6-Dihydroxyindoline"; Kynurenic acid; 25-Hydroxyvitamin D2; Tyr-194 Of Apo-Glycogenin Protein (Primer For Glycogen Synthesis); Ascorbic acid; L-Aspartic acid; Biotin; Fe3+; L-Glutamic acid; Glycine; Vitamin A.